# Carbon metabolism - Campylobacter fetus subsp. fetus 82-40
KEGG pathway cff01200
Organism: Campylobacter fetus subsp. fetus 82-40 (Prokaryotes > Bacteria > Campylobacterota > Campylobacter)
Genes are placed on KEGG's reference pathway by orthology. The organism may not use every step.
Class: Pathway map

Carbon metabolism is the most basic aspect of life. This map presents an overall view of central carbon metabolism, where the number of carbons is shown for each compound denoted by a circle, excluding a cofactor (CoA, CoM, THF, or THMPT) that is replaced by an asterisk. The map contains carbon utilization pathways of glycolysis (map00010), pentose phosphate pathway (map00030), and citrate cycle (map00020), and six known carbon fixation pathways (map00710 and map00720) as well as some pathways of methane metabolism (map00680). The six carbon fixation pathways are: (1) reductive pentose phosphate cycle (Calvin cycle) in plants and cyanobacteria that perform oxygenic photosynthesis, (2) reductive citrate cycle in photosynthetic green sulfur bacteria and some chemolithoautotrophs, (3) 3-hydroxypropionate bi-cycle in photosynthetic green nonsulfur bacteria, two variants of 4-hydroxybutyrate pathways in Crenarchaeota called (4) hydroxypropionate-hydroxybutyrate cycle and (5) dicarboxylate-hydroxybutyrate cycle, and (6) reductive acetyl-CoA pathway in methanogenic bacteria.

Glycolysis, core module involving three-carbon compounds (module M00002, complete in this genome):
(1) Glycerone phosphate <=> D-Glyceraldehyde 3-phosphate. D-Glyceraldehyde 3-phosphate <=> Glycerone phosphate (R01015, EC 5.3.1.1). Catalysed by triosephosphate isomerase (TIM): tpiA (CFF8240_1427).
(2) D-Glyceraldehyde 3-phosphate <=> 3-Phospho-D-glyceroyl phosphate. D-Glyceraldehyde 3-phosphate + Orthophosphate + NAD+ <=> 3-Phospho-D-glyceroyl phosphate + NADH + H+ (R01061, EC 1.2.1.12). Catalysed by glyceraldehyde 3-phosphate dehydrogenase (phosphorylating): gap (CFF8240_1429).
(3) 3-Phospho-D-glyceroyl phosphate <=> 3-Phospho-D-glycerate. ATP + 3-Phospho-D-glycerate <=> ADP + 3-Phospho-D-glyceroyl phosphate (R01512, EC 2.7.2.3). Catalysed by phosphoglycerate kinase: pgk (CFF8240_1428).
(4) 3-Phospho-D-glycerate <=> 2-Phospho-D-glycerate. 2-Phospho-D-glycerate <=> 3-Phospho-D-glycerate (R01518, EC 5.4.2.12). Catalysed by 2,3-bisphosphoglycerate-independent phosphoglycerate mutase: gpmI (CFF8240_1360).
(5) 2-Phospho-D-glycerate <=> Phosphoenolpyruvate. 2-Phospho-D-glycerate <=> Phosphoenolpyruvate + H2O (R00658, EC 4.2.1.11). Catalysed by enolase 1/2/3: eno (CFF8240_0200).
(6) Phosphoenolpyruvate => Pyruvate. ATP + Pyruvate <=> ADP + Phosphoenolpyruvate (R00200, EC 2.7.1.40). Catalysed by pyruvate kinase: pyk (CFF8240_0630).

Pentose phosphate pathway, non-oxidative phase, fructose-6P => ribose-5P (module M00007, complete in this genome):
(1) D-Fructose 6-phosphate + D-Glyceraldehyde 3-phosphate <=> D-Erythrose 4-phosphate + D-Xylulose 5-phosphate (R01067, EC 2.2.1.1). Catalysed by transketolase: tkt (CFF8240_0069), CFF8240_1587, CFF8240_1589.
(2) D-Erythrose 4-phosphate + D-Fructose 6-phosphate <=> Sedoheptulose 7-phosphate + D-Glyceraldehyde 3-phosphate. Sedoheptulose 7-phosphate + D-Glyceraldehyde 3-phosphate <=> D-Erythrose 4-phosphate + D-Fructose 6-phosphate (R08575, EC 2.2.1.2). Catalysed by transaldolase: tal (CFF8240_0334).
(3) Sedoheptulose 7-phosphate + D-Glyceraldehyde 3-phosphate <=> D-Ribose 5-phosphate + D-Xylulose 5-phosphate (R01641, EC 2.2.1.1). Catalysed by transketolase: tkt, CFF8240_1587, CFF8240_1589.
(4) D-Xylulose 5-phosphate <=> D-Ribulose 5-phosphate. D-Ribulose 5-phosphate <=> D-Xylulose 5-phosphate (R01529, EC 5.1.3.1). Catalysed by ribulose-phosphate 3-epimerase: rpe (CFF8240_0861).
(5) D-Ribulose 5-phosphate <=> D-Ribose 5-phosphate. D-Ribose 5-phosphate <=> D-Ribulose 5-phosphate (R01056, EC 5.3.1.6). Catalysed by ribose 5-phosphate isomerase B: rpiB (CFF8240_1171).

Serine biosynthesis, glycerate-3P => serine (module M00020, complete in this genome):
(1) 3-Phospho-D-glycerate => 3-Phosphonooxypyruvate. 3-Phospho-D-glycerate + NAD+ <=> 3-Phosphonooxypyruvate + NADH + H+ (R01513, EC 1.1.1.95). Catalysed by D-3-phosphoglycerate dehydrogenase / 2-oxoglutarate reductase: serA (CFF8240_1248).
(2) 3-Phosphonooxypyruvate => O-Phospho-L-serine. O-Phospho-L-serine + 2-Oxoglutarate <=> 3-Phosphonooxypyruvate + L-Glutamate (R04173, EC 2.6.1.52). Catalysed by phosphoserine aminotransferase: serC (CFF8240_0254).
(3) O-Phospho-L-serine => L-Serine. O-Phospho-L-serine + H2O <=> L-Serine + Orthophosphate (R00582, EC 3.1.3.3). Catalysed by phosphoserine phosphatase: serB (CFF8240_0333).

Citrate cycle, first carbon oxidation, oxaloacetate => 2-oxoglutarate (module M00010, complete in this genome):
(1) Oxaloacetate + Acetyl-CoA <=> Citrate. Citrate + CoA <=> Acetyl-CoA + H2O + Oxaloacetate (R00351, EC 2.3.3.1). Catalysed by citrate synthase: gltA (CFF8240_0178).
(2) Citrate => Isocitrate. Citrate <=> cis-Aconitate + H2O (R01325, EC 4.2.1.3). Catalysed by aconitate hydratase 2 / 2-methylisocitrate dehydratase: acnB (CFF8240_0997). Then: Isocitrate <=> cis-Aconitate + H2O (R01900, EC 4.2.1.3). Catalysed by aconitate hydratase 2 / 2-methylisocitrate dehydratase: acnB. Alternatively: Citrate <=> Isocitrate (R01324, EC 4.2.1.3). Catalysed by aconitate hydratase 2 / 2-methylisocitrate dehydratase: acnB.
(3) Isocitrate => 2-Oxoglutarate. Isocitrate + NADP+ <=> Oxalosuccinate + NADPH + H+ (R01899, EC 1.1.1.42). Catalysed by isocitrate dehydrogenase: CFF8240_0913. Then: Oxalosuccinate <=> 2-Oxoglutarate + CO2 (R00268, EC 1.1.1.42). Catalysed by isocitrate dehydrogenase: CFF8240_0913. Alternatively: Isocitrate + NADP+ <=> 2-Oxoglutarate + CO2 + NADPH + H+ (R00267, EC 1.1.1.42). Catalysed by isocitrate dehydrogenase: CFF8240_0913.

Cysteine biosynthesis, serine => cysteine (module M00021, complete in this genome):
(1) L-Serine => O-Acetyl-L-serine. L-Serine + Acetyl-CoA <=> O-Acetyl-L-serine + CoA (R00586, EC 2.3.1.30). Catalysed by serine O-acetyltransferase: cysE (CFF8240_0896).
(2) O-Acetyl-L-serine + Hydrogen sulfide => L-Cysteine. O-Acetyl-L-serine + Hydrogen sulfide <=> L-Cysteine + Acetate (R00897, EC 2.5.1.47). Catalysed by cysteine synthase: cysK (CFF8240_0922).

Phosphate acetyltransferase-acetate kinase pathway, acetyl-CoA => acetate (module M00579, complete in this genome):
(1) Acetyl-CoA <=> Acetyl phosphate. Acetyl-CoA + Orthophosphate <=> CoA + Acetyl phosphate (R00230, EC 2.3.1.8). Catalysed by phosphate acetyltransferase: CFF8240_0813.
(2) Acetyl phosphate <=> Acetate. ATP + Acetate <=> ADP + Acetyl phosphate (R00315, EC 2.7.2.1). Catalysed by acetate kinase: ackA (CFF8240_0812).

Reductive pentose phosphate cycle (Calvin cycle) (module M00165, partly present):
(1) CO2 + D-Ribulose 1,5-bisphosphate => 3-Phospho-D-glycerate. Reaction R00024. No gene is listed for this step.
(2) 3-Phospho-D-glycerate <=> 3-Phospho-D-glyceroyl phosphate. Reaction R01512 (pgk), as in step 3 of module M00002.
(3) 3-Phospho-D-glyceroyl phosphate <=> D-Glyceraldehyde 3-phosphate. Reaction R01061 (gap), as in step 2 of module M00002.
(4) D-Glyceraldehyde 3-phosphate <=> Glycerone phosphate. Reaction R01015 (tpiA), as in step 1 of module M00002.
(5) D-Glyceraldehyde 3-phosphate + Glycerone phosphate <=> D-Fructose 1,6-bisphosphate. D-Fructose 1,6-bisphosphate <=> Glycerone phosphate + D-Glyceraldehyde 3-phosphate (R01068, EC 4.1.2.13). Catalysed by fructose-bisphosphate aldolase, class II: fbaA (CFF8240_0515).
(6) D-Fructose 1,6-bisphosphate => D-Fructose 6-phosphate. D-Fructose 1,6-bisphosphate + H2O <=> D-Fructose 6-phosphate + Orthophosphate (R00762, EC 3.1.3.11). Catalysed by fructose-1,6-bisphosphatase I: fbp (CFF8240_0794).
(7) D-Fructose 6-phosphate + D-Glyceraldehyde 3-phosphate <=> D-Erythrose 4-phosphate + D-Xylulose 5-phosphate. Reaction R01067 (tkt, CFF8240_1587, CFF8240_1589), as in step 1 of module M00007.
(8) D-Erythrose 4-phosphate + Glycerone phosphate => Sedoheptulose 1,7-bisphosphate. Sedoheptulose 1,7-bisphosphate <=> Glycerone phosphate + D-Erythrose 4-phosphate (R01829, EC 4.1.2.13). Catalysed by fructose-bisphosphate aldolase, class II: fbaA.
(9) From the product of step 7: D-Erythrose 4-phosphate + D-Fructose 6-phosphate <=> Sedoheptulose 7-phosphate + D-Glyceraldehyde 3-phosphate. Reaction R08575 (tal), as in step 2 of module M00007.
(10) From the product of step 8: Sedoheptulose 1,7-bisphosphate => Sedoheptulose 7-phosphate. Reaction R01845. No gene is listed for this step.
(11) Sedoheptulose 7-phosphate + D-Glyceraldehyde 3-phosphate <=> D-Ribose 5-phosphate + D-Xylulose 5-phosphate. Reaction R01641 (tkt, CFF8240_1587, CFF8240_1589), as in step 3 of module M00007.
(12) D-Ribose 5-phosphate <=> D-Ribulose 5-phosphate. Reaction R01056 (rpiB), as in step 5 of module M00007.
(13) From the product of step 11: D-Xylulose 5-phosphate <=> D-Ribulose 5-phosphate. Reaction R01529 (rpe), as in step 4 of module M00007.
(14) D-Ribulose 5-phosphate => D-Ribulose 1,5-bisphosphate. Reaction R01523. No gene is listed for this step.

Citrate cycle (TCA cycle, Krebs cycle) (module M00009, partly present):
(1) Acetyl-CoA + Oxaloacetate <=> Citrate. Reaction R00351 (gltA), as in step 1 of module M00010.
(2) Citrate => Isocitrate. Reaction R01325 (acnB), as in step 2 of module M00010. Then: Reaction R01900 (acnB), as in step 2 of module M00010. Alternatively: Reaction R01324 (acnB), as in step 2 of module M00010.
(3) Isocitrate => 2-Oxoglutarate. Reaction R01899 (CFF8240_0913), as in step 3 of module M00010. Then: Reaction R00268 (CFF8240_0913), as in step 3 of module M00010. Alternatively: Reaction R00267 (CFF8240_0913), as in step 3 of module M00010.
(4) 2-Oxoglutarate + Enzyme N6-(lipoyl)lysine => [Dihydrolipoyllysine-residue succinyltransferase] S-succinyldihydrolipoyllysine. Reaction R00621 then R03316 or R01700. No gene is listed for this step.
(5) [Dihydrolipoyllysine-residue succinyltransferase] S-succinyldihydrolipoyllysine => Succinyl-CoA + Enzyme N6-(dihydrolipoyl)lysine. Reaction R02570. No gene is listed for this step.
(6) Enzyme N6-(dihydrolipoyl)lysine => Enzyme N6-(lipoyl)lysine. Reaction R07618. No gene is listed for this step.
* Alternative to steps 4-5: 2-Oxoglutarate <=> Succinyl-CoA. 2 Reduced ferredoxin + Succinyl-CoA + CO2 + 2 H+ <=> 2 Oxidized ferredoxin + 2-Oxoglutarate + CoA (R01197, EC 1.2.7.11, 1.2.7.3). Catalysed by 2-oxoglutarate/2-oxoacid ferredoxin oxidoreductase subunit alpha: CFF8240_0908; 2-oxoglutarate/2-oxoacid ferredoxin oxidoreductase subunit beta: CFF8240_0907; 2-oxoglutarate ferredoxin oxidoreductase subunit delta: CFF8240_0909; 2-oxoglutarate ferredoxin oxidoreductase subunit gamma: CFF8240_0906.
(7) Succinyl-CoA <=> Succinate. ATP + Succinate + CoA <=> ADP + Orthophosphate + Succinyl-CoA (R00405, EC 6.2.1.5). Catalysed by succinyl-CoA synthetase alpha subunit: sucD (CFF8240_0910); succinyl-CoA synthetase beta subunit: CFF8240_0911.
(8) Succinate <=> Fumarate. Reaction R02164. No gene is listed for this step.
(9) Fumarate <=> (S)-Malate. (S)-Malate <=> Fumarate + H2O (R01082, EC 4.2.1.2). Catalysed by fumarate hydratase, class II: fumC (CFF8240_0965).
(10) (S)-Malate => Oxaloacetate. (S)-Malate + NAD+ <=> Oxaloacetate + NADH + H+ (R00342, EC 1.1.1.37). Catalysed by malate dehydrogenase: CFF8240_0912. Alternatively: (S)-Malate + Quinone <=> Oxaloacetate + Hydroquinone (R00361, EC 1.1.5.4). Catalysed by malate dehydrogenase (quinone): CFF8240_0628.

Reductive citrate cycle (Arnon-Buchanan cycle) (module M00173, partly present):
(1) Acetyl-CoA <=> Pyruvate. 2 Reduced ferredoxin + Acetyl-CoA + CO2 + 2 H+ <=> 2 Oxidized ferredoxin + Pyruvate + CoA (R01196, EC 1.2.7.1, 1.2.7.11). Catalysed by 2-oxoglutarate/2-oxoacid ferredoxin oxidoreductase subunit alpha: CFF8240_0908; 2-oxoglutarate/2-oxoacid ferredoxin oxidoreductase subunit beta: CFF8240_0907; pyruvate-ferredoxin/flavodoxin oxidoreductase: nifJ (CFF8240_0392). Alternatively: Pyruvate + CoA + Oxidized flavodoxin <=> Acetyl-CoA + CO2 + Reduced flavodoxin (R10866, EC 1.2.8.1). Catalysed by pyruvate-ferredoxin/flavodoxin oxidoreductase: nifJ.
(2) Pyruvate => Phosphoenolpyruvate. Reaction R00199 or R00206. No gene is listed for this step.
(3) Phosphoenolpyruvate => Oxaloacetate. Reaction R00345. No gene is listed for this step.
* Alternative to steps 2-3: Pyruvate => Oxaloacetate. ATP + Pyruvate + HCO3- <=> ADP + Orthophosphate + Oxaloacetate (R00344, EC 6.4.1.1). Catalysed by pyruvate carboxylase subunit A: CFF8240_0676; pyruvate carboxylase subunit B: CFF8240_1293.
(4) Oxaloacetate <=> (S)-Malate. Reaction R00342 (CFF8240_0912), as in step 10 of module M00009.
(5) (S)-Malate <=> Fumarate. Reaction R01082 (fumC), as in step 9 of module M00009.
(6) Fumarate <=> Succinate. Reaction R02164 or R00402. No gene is listed for this step.
(7) Succinate <=> Succinyl-CoA. Reaction R00405 (sucD, CFF8240_0911), as in step 7 of module M00009.
(8) Succinyl-CoA <=> 2-Oxoglutarate. Reaction R01197 (CFF8240_0908, CFF8240_0907, CFF8240_0909, CFF8240_0906), as in the alternative to steps 4-5 of module M00009.
(9) 2-Oxoglutarate <=> Isocitrate. Reaction R00267 (CFF8240_0913), as in step 3 of module M00010.
(10) Isocitrate => cis-Aconitate. Reaction R01900 (acnB), as in step 2 of module M00010.
(11) cis-Aconitate => Citrate. Reaction R01325 (acnB), as in step 2 of module M00010.
(12) Citrate => (3S)-Citryl-CoA. Reaction R01322. No gene is listed for this step.
(13) (3S)-Citryl-CoA => Oxaloacetate + Acetyl-CoA. Reaction R00354. No gene is listed for this step.

Further reactions:
* Acetyl-CoA => Malonyl-CoA. ATP + Acetyl-CoA + HCO3- <=> ADP + Orthophosphate + Malonyl-CoA (R00742, EC 6.4.1.2). Catalysed by acetyl-CoA carboxylase, biotin carboxylase subunit: accC (CFF8240_1564); acetyl-CoA carboxylase carboxyl transferase subunit alpha: accA (CFF8240_1364); acetyl-CoA carboxylase carboxyl transferase subunit beta: accD (CFF8240_0251); acetyl-CoA carboxylase biotin carboxyl carrier protein: accB (CFF8240_1565).
* alpha-D-Glucose 6-phosphate <=> D-Fructose 6-phosphate (R13199, EC 5.3.1.9). Catalysed by glucose-6-phosphate isomerase: pgi (CFF8240_0079).
* Hydrogen peroxide => Oxygen. 2 Hydrogen peroxide <=> Oxygen + 2 H2O (R00009, EC 1.11.1.6). Catalysed by catalase: CFF8240_1057.
* Glycine => L-Serine. 5,10-Methylenetetrahydrofolate + Glycine + H2O <=> Tetrahydrofolate + L-Serine (R00945, EC 2.1.2.1). Catalysed by glycine hydroxymethyltransferase: glyA (CFF8240_1141).
* 10-Formyltetrahydrofolate => 5,10-Methenyltetrahydrofolate. 5,10-Methenyltetrahydrofolate + H2O <=> 10-Formyltetrahydrofolate + H+ (R01655, EC 3.5.4.9). Catalysed by methylenetetrahydrofolate dehydrogenase (NADP+) / methenyltetrahydrofolate cyclohydrolase: CFF8240_1174.
* 5,10-Methenyltetrahydrofolate => 5,10-Methylenetetrahydrofolate. 5,10-Methylenetetrahydrofolate + NADP+ <=> 5,10-Methenyltetrahydrofolate + NADPH (R01220, EC 1.5.1.5). Catalysed by methylenetetrahydrofolate dehydrogenase (NADP+) / methenyltetrahydrofolate cyclohydrolase: CFF8240_1174.
* Oxaloacetate => Phosphoenolpyruvate. ATP + Oxaloacetate <=> ADP + Phosphoenolpyruvate + CO2 (R00341, EC 4.1.1.49). Catalysed by phosphoenolpyruvate carboxykinase (ATP): pckA (CFF8240_1294).
* (S)-Malate <=> Pyruvate + CO2. (S)-Malate + NADP+ <=> Pyruvate + CO2 + NADPH + H+ (R00216, EC 1.1.1.40). Catalysed by malate dehydrogenase (oxaloacetate-decarboxylating)(NADP+): CFF8240_1560.
* D-Ribose 5-phosphate <=> 5-Phospho-alpha-D-ribose 1-diphosphate. ATP + D-Ribose 5-phosphate <=> AMP + 5-Phospho-alpha-D-ribose 1-diphosphate (R01049, EC 2.7.6.1). Catalysed by ribose-phosphate pyrophosphokinase: CFF8240_1474.
* 2-Oxoglutarate <=> L-Glutamate. L-Glutamate + NADP+ + H2O <=> 2-Oxoglutarate + Ammonia + NADPH + H+ (R00248, EC 1.4.1.3). Catalysed by glutamate dehydrogenase (NAD(P)+): CFF8240_1557.
* (Z)-But-2-ene-1,2,3-tricarboxylate <=> (2S,3R)-3-Hydroxybutane-1,2,3-tricarboxylate. (2S,3R)-3-Hydroxybutane-1,2,3-tricarboxylate <=> (Z)-But-2-ene-1,2,3-tricarboxylate + H2O (R04425, EC 4.2.1.99). Catalysed by aconitate hydratase 2 / 2-methylisocitrate dehydratase: acnB.
* alpha-D-Glucose 6-phosphate <=> beta-D-Fructose 6-phosphate (R02740, EC 5.3.1.9). Catalysed by glucose-6-phosphate isomerase: pgi.
* L-Serine => Ammonia + Pyruvate. L-Serine <=> Pyruvate + Ammonia (R00220, EC 4.3.1.19). Catalysed by threonine dehydratase: ilvA (CFF8240_0743).
* Formate => CO2. Formate + NAD+ <=> H+ + CO2 + NADH (R00519, EC 1.17.1.9). Catalysed by formate dehydrogenase major subunit: CFF8240_1541; formate dehydrogenase iron-sulfur subunit: CFF8240_1540; formate dehydrogenase subunit gamma: CFF8240_1483.

Modules complete in this genome:
* Serine biosynthesis, glycerate-3P => serine (M00020)
* Cysteine biosynthesis, serine => cysteine (M00021)
* Citrate cycle, first carbon oxidation, oxaloacetate => 2-oxoglutarate (M00010)
* Glycolysis, core module involving three-carbon compounds (M00002)
* PRPP biosynthesis, ribose-5P => PRPP (M00005)
* Pentose phosphate pathway, non-oxidative phase, fructose-6P => ribose-5P (M00007)
* Phosphate acetyltransferase-acetate kinase pathway, acetyl-CoA => acetate (M00579)
* Pyruvate oxidation, pyruvate => acetyl-CoA (M00307)
